AGORA2 Clostridioides difficile 630: Glycolysis/gluconeogenesis
Organism: Clostridioides difficile 630
39 reactions and 78 genes.

- H2O + Salicin 6-phosphate -> 2-(Hydroxymethyl)phenol + D-Glucose 6-phosphate in the cytosol. 6-phospho-beta-glucosidase (EC 3.2.1.86), encoded by CDIF630_RS17040 or CDIF630_RS16855 or CDIF630_RS17090 or WP_011861833.1 or WP_011861842.1 or WP_011861818.1 or WP_011861839.1 or CDIF630_RS04765 or CDIF630_RS17150 or CDIF630_RS16940 or WP_003440025.1 or WP_003431416.1 or CDIF630_RS16945 or WP_011861180.1 or CDIF630_RS17120 or CDIF630_RS02565 or CDIF630_RS15790 or WP_011861728.1.
- D-Glucose 6-phosphate <-> beta-D-glucose 6-phosphate in the cytosol. alpha-D-Glucose 6-phosphate ketol-isomerase (EC 5.3.1.9), encoded by WP_003435635.1 or CDIF630_RS17960.
- beta-D-glucose 6-phosphate <-> D-Fructose 6-phosphate in the cytosol. beta-D-Glucose 6-phosphate ketol-isomerase (EC 5.3.1.9), encoded by CDIF630_RS17960 or WP_003435635.1.
- ATP + D-Fructose 6-phosphate -> ADP + D-Fructose 1,6-bisphosphate + H+ in the cytosol. Phosphofructokinase (EC 2.7.1.11), encoded by 272563.8.3558_22.peg.
- D-Fructose 1,6-bisphosphate <-> Dihydroxyacetone phosphate + Glyceraldehyde 3-phosphate in the cytosol. Fructose-Bisphosphate Aldolase (EC 4.1.2.13), encoded by 272563.8.3218_5.peg or 272563.8.3280_5.peg or 272563.8.3611_5.peg or 272563.8.3613_5.peg or 272563.8.423_5.peg.
- Dihydroxyacetone phosphate <-> Glyceraldehyde 3-phosphate in the cytosol. Triose-Phosphate Isomerase (EC 5.3.1.1), encoded by 272563.8.3323_45.peg.
- Glyceraldehyde 3-phosphate + H2O + NADP+ -> 3-Phospho-D-glycerate + 2 H+ + NADPH in the cytosol. glyceraldehyde-3-phosphate dehydrogenase (NADP+) irreversible, encoded by CDIF630_RS03490.
- 3-Phospho-D-glycerate + ATP <-> 3-Phospho-D-glyceroyl phosphate + ADP in the cytosol. Phosphoglycerate Kinase (EC 2.7.2.3), encoded by 272563.8.3324_30.peg.
- 3-Phospho-D-glyceroyl phosphate <-> 2,3-bisphosphonato-D-glycerate(5-) + H+ in the cytosol. Diphosphoglyceromutase (EC 5.4.2.4), encoded by CDIF630_RS15265 or CDIF630_RS08820.
- Glyceraldehyde 3-phosphate + NAD+ + phosphate <-> 3-Phospho-D-glyceroyl phosphate + H+ + NADH in the cytosol. Glyceraldehyde-3-Phosphate Dehydrogenase (EC 1.2.1.12, 1.2.1.59), encoded by 272563.8.1855_11.peg.
- Glyceraldehyde 3-phosphate + NADP+ + phosphate <-> 3-Phospho-D-glyceroyl phosphate + H+ + NADPH in the cytosol. D-Glyceraldehyde-3-phosphate:NADP+ oxidoreductase(phosphorylating) (EC 1.2.1.13, 1.2.1.59), encoded by 272563.8.2321_12.peg or 272563.8.608_12.peg.
- D-Glycerate 2-phosphate <-> 3-Phospho-D-glycerate in the cytosol. Phosphoglycerate Mutase (EC 5.4.2.1, 5.4.2.11, 5.4.2.12), encoded by 272563.8.1904_33.peg or 272563.8.3322_34.peg.
- D-Fructose 1,6-bisphosphate + H2O -> D-Fructose 6-phosphate + phosphate in the cytosol. Fructose-Bisphosphatase (EC 3.1.3.11), encoded by 272563.8.1250_9.peg.
- D-Fructose 6-phosphate + Diphosphate -> D-Fructose 1,6-bisphosphate + H+ + phosphate in the cytosol. Pyrophosphate--fructose 6-phosphate 1-phosphotransferase, beta subunit (EC 2.7.1.90), encoded by 272563.8.3254_26.peg.
- D-Glucose 6-phosphate <-> D-Fructose 6-phosphate in the cytosol. Glucose-6-Phosphate Isomerase (EC 5.3.1.9), encoded by 272563.8.3438_27.peg.
- beta D-Glucose 1-phosphate <-> beta-D-glucose 6-phosphate in the cytosol. phosphoglucomutase (EC 5.4.2.2), encoded by (WP_011861837.1 or CDIF630_RS17110 or CDIF630_RS12195 or pgmB [WP_003433900.1]) or (CDIF630_RS12195 or pgmB [WP_003433900.1] or WP_011861837.1 or CDIF630_RS17110).
- D-Glucose 1-phosphate <-> D-Glucose 6-phosphate in the cytosol. Phosphoglucomutase (EC 5.4.2.2, 5.4.2.5, 5.4.2.8), encoded by KNZ77_RS11375 [WP_004454621.1] or (pgmB [WP_003433900.1] or CDIF630_RS12195 or CDIF630_RS17110 or WP_011861837.1).
- H2O + Salicin 6-phosphate -> 2-(Hydroxymethyl)phenol + beta-D-glucose 6-phosphate in the cytosol. Salicin 6 phosphate glucohydrolase (EC 3.2.1.86), encoded by (CDIF630_RS17090 or WP_011861833.1 or CDIF630_RS17040 or CDIF630_RS16855 or CDIF630_RS04765 or CDIF630_RS17150 or WP_011861842.1 or WP_011861818.1 or WP_011861839.1 or WP_011861180.1 or CDIF630_RS16945 or CDIF630_RS16940 or WP_003440025.1 or WP_003431416.1 or CDIF630_RS02565 or CDIF630_RS15790 or WP_011861728.1 or CDIF630_RS17120) or (WP_011861818.1 or WP_011861842.1 or WP_011861839.1 or CDIF630_RS17150 or CDIF630_RS04765 or CDIF630_RS16855 or CDIF630_RS17040 or WP_011861833.1 or CDIF630_RS17090 or CDIF630_RS17120 or CDIF630_RS15790 or WP_011861728.1 or CDIF630_RS02565 or WP_003431416.1 or WP_003440025.1 or CDIF630_RS16940 or CDIF630_RS16945 or WP_011861180.1).
- Arbutin 6-phosphate + H2O -> D-Glucose 6-phosphate + Hydroquinone in the cytosol. Arbutin 6-phosphate glucohydrolase (EC 3.2.1.86), encoded by WP_011861180.1 or CDIF630_RS16945 or WP_003440025.1 or CDIF630_RS16940 or WP_003431416.1 or CDIF630_RS02565 or WP_011861728.1 or CDIF630_RS15790 or CDIF630_RS17120 or CDIF630_RS17090 or WP_011861833.1 or CDIF630_RS17040 or CDIF630_RS16855 or CDIF630_RS17150 or CDIF630_RS04765 or WP_011861842.1 or WP_011861839.1 or WP_011861818.1.
- Arbutin 6-phosphate + H2O -> beta-D-glucose 6-phosphate + Hydroquinone in the cytosol. Arbutin 6-phosphate glucohydrolase (EC 3.2.1.86), encoded by (WP_003431416.1 or CDIF630_RS16940 or WP_003440025.1 or WP_011861180.1 or CDIF630_RS16945 or CDIF630_RS17120 or CDIF630_RS15790 or WP_011861728.1 or CDIF630_RS02565 or CDIF630_RS16855 or CDIF630_RS17040 or WP_011861833.1 or CDIF630_RS17090 or WP_011861842.1 or WP_011861839.1 or WP_011861818.1 or CDIF630_RS04765 or CDIF630_RS17150) or (CDIF630_RS17120 or CDIF630_RS02565 or WP_011861728.1 or CDIF630_RS15790 or WP_003440025.1 or CDIF630_RS16940 or WP_003431416.1 or WP_011861180.1 or CDIF630_RS16945 or WP_011861842.1 or WP_011861818.1 or WP_011861839.1 or CDIF630_RS17150 or CDIF630_RS04765 or CDIF630_RS17040 or CDIF630_RS16855 or CDIF630_RS17090 or WP_011861833.1).
- alpha-D-Hexose 1-phosphate <-> alpha-D-Hexose 6-phosphate in the cytosol. alpha-D-Hexose 1-phosphate 1,6-phosphomutase, encoded by pgmB [WP_003433900.1] or CDIF630_RS12195 or CDIF630_RS17110 or WP_011861837.1.
- Ethanol + NAD+ <-> Acetaldehyde + H+ + NADH in the cytosol. alcohol dehydrogenase (ethanol) (EC 1.1.1.1, 1.1.1.71), encoded by (WP_003435962.1 or CDIF630_RS16990 or CDIF630_RS02285 or WP_011861386.1 or CDIF630_RS16295 or CDIF630_RS12995 or CDIF630_RS16495 or WP_011861825.1) or (WP_003435962.1 or CDIF630_RS02285 or CDIF630_RS16990 or WP_011861825.1 or CDIF630_RS16495 or CDIF630_RS16295 or WP_011861386.1 or CDIF630_RS12995).
- Acetaldehyde + H2O + NAD+ -> Acetate + 2 H+ + NADH in the cytosol. Aldehyde Dehydrogenase (Acetaldehyde, NAD) (EC 1.2.1.3, 1.2.1.5), encoded by CDIF630_RS12285 or WP_011861492.1.
- Acetate + ATP + CoA -> Acetyl-CoA + AMP + Diphosphate in the cytosol. Acetyl Coenzyme A Synthetase (EC 6.2.1.1), no gene assigned.
- S-Acetyldihydrolipoamide + CoA <-> Acetyl-CoA + dihydrolipoamide in the cytosol. pyruvate dehydrogenase (dihydrolipoamide) reversible (EC 2.3.1.12), encoded by CDIF630_RS00480.
- dihydrolipoamide + NAD+ -> H+ + lipoamide + NADH in the cytosol. pyruvate dehydrogenase (dihydrolipoamide dehydrogenase) (EC 1.8.1.4), encoded by CDIF630_RS04285 or CDIF630_RS00485 or CDIF630_RS16510.
- H+ + lipoamide + Pyruvate -> S-Acetyldihydrolipoamide + CO2 in the cytosol. pyruvate dehydrogenase (lipoamide) (EC 1.2.4.1), no gene assigned.
- D-Glyceraldehyde + H2O + NAD+ -> D-glycerate + 2 H+ + NADH in the cytosol. aldehyde dehydrogenase D glyceraldehyde NAD, encoded by WP_011861492.1 or CDIF630_RS12285.
- 6-Phospho-beta-D-glucosyl-(1,4)-D-glucose + H2O -> D-Glucose 6-phosphate + D-glucose in the cytosol. 6-phospho-beta-glucosidase (EC 3.2.1.86), encoded by (CDIF630_RS04765 or CDIF630_RS17150 or WP_011861839.1 or WP_011861842.1 or WP_011861818.1 or WP_011861833.1 or CDIF630_RS17090 or CDIF630_RS16855 or CDIF630_RS17040 or WP_011861728.1 or CDIF630_RS15790 or CDIF630_RS02565 or CDIF630_RS17120 or CDIF630_RS16945 or WP_011861180.1 or WP_003431416.1 or CDIF630_RS16940 or WP_003440025.1) or (CDIF630_RS16855 or CDIF630_RS17040 or WP_011861833.1 or CDIF630_RS17090 or WP_011861842.1 or WP_011861818.1 or WP_011861839.1 or CDIF630_RS17150 or CDIF630_RS04765 or WP_003431416.1 or WP_003440025.1 or CDIF630_RS16940 or WP_011861180.1 or CDIF630_RS16945 or CDIF630_RS17120 or WP_011861728.1 or CDIF630_RS15790 or CDIF630_RS02565).
- beta D-glucose <-> D-glucose in the cytosol. aldose 1-epimerase (glucose), reversible (EC 5.1.3.3), encoded by WP_011861970.1.
- ATP + D-glucose -> ADP + D-Glucose 6-phosphate + H+ in the cytosol. Hexokinase (D-Glucose:ATP) (EC 2.7.1.1, 2.7.1.2), no gene assigned.
- D-Glycerate 2-phosphate <-> H2O + Phosphoenolpyruvate in the cytosol. Enolase (EC 4.2.1.11), encoded by 272563.8.3321_3.peg.
- ADP + H+ + Phosphoenolpyruvate -> ATP + Pyruvate in the cytosol. Pyruvate Kinase (EC 2.7.1.40), encoded by 272563.8.3557_36.peg.
- L-lactate + NAD+ <-> H+ + NADH + Pyruvate in the cytosol. L-Lactate Dehydrogenase (EC 1.1.1.27), encoded by (WP_011861477.1 or CDIF630_RS12065) or (CDIF630_RS12065 or WP_011861477.1).
- ATP + phosphate + Pyruvate -> AMP + H+ + Phosphoenolpyruvate + Diphosphate in the cytosol. Pyruvate,phosphate dikinase. (EC 2.7.9.1), encoded by KNZ77_RS03200 [WP_011860863.1] or CDIF630_RS13345 or WP_011861547.1.
- ATP + H2O + Pyruvate -> AMP + 2 H+ + Phosphoenolpyruvate + phosphate in the cytosol. phosphoenolpyruvate synthase (EC 2.7.9.2), encoded by CDIF630_RS03500.
- ATP + D-Fructose 1-phosphate -> ADP + D-Fructose 1,6-bisphosphate + H+ in the cytosol. fructose-1-phosphate kinase (EC 2.7.1.56), encoded by (CDIF630_RS18885 or WP_011860671.1) and (WP_011861506.1 or WP_011861975.1 or CDIF630_RS12625 or KNZ77_RS15205 [WP_009891391.1]).
- ATP + D-Glucose 1-phosphate + H+ -> ADP alpha-D-glucoside(2-) + Diphosphate in the cytosol. glucose-1-phosphate adenylyltransferase (EC 2.7.7.27), encoded by (KNZ77_RS04735 [WP_003418638.1] or CDIF630_RS05085) and CDIF630_RS05090.
- ATP + D-Tagatose 6-phosphate -> ADP + H+ + D-Tagatose 1,6-biphosphate in the cytosol. Phosphofructokinase (EC 2.7.1.11), encoded by ((CDIF630_RS12625 or KNZ77_RS15205 [WP_009891391.1] or WP_011861975.1 or WP_011861506.1) and (WP_011860671.1 or CDIF630_RS18885)) or (WP_009891452.1 or CDIF630_RS18580).